Phenylpropanoid biosynthesis in Klebsiella michiganensis
Subsystem of 1134687.230 (emmamglass/ProbioticsAndWomensHealth), a genome-scale metabolic model of Klebsiella michiganensis. It holds 4 reactions and 11 genes.
The model file names no subsystems; reactions are grouped by the subsystem or pathway that their identifiers have in BiGG, VMH, KEGG or MetaCyc, so a group may be only a fragment of its pathway.
Identifiers like kox:KOX_01005 are KEGG genes, often of other species, which seem to stand in for this genome's matching genes.

reaction | equation | compartment | EC | gene rule | PMID
phenylacrylic acid decarboxylase | 4-Coumarate + H+ → 4-Vinylphenol + CO2 | cytosol | 4.1.1.- | kox:KOX_01005 or koe:A225_4211 | -
rxn02415 | Caffeate + H+ → 3,4-Dihydroxystyrene + CO2 | cytosol | 4.1.1.- | kox:KOX_01005 or koe:A225_4211 | -
S-Adenosyl-L-Methionine:Caffeoyl-Coa 3-O-Methyltransferase | 5-Hydroxyferuloyl-CoA + S-Adenosyl-L-methionine ⇌ Sinapoyl-CoA + S-Adenosyl-homocysteine + H+ | cytosol | 2.1.1.104 | rrs:RoseRS_2965 | -
Beta-D-Glucosyl-2-Coumarinate Glucohydrolase | beta-D-Glucosyl-2-coumarinate + H2O ⇌ 2-Coumarinate + beta-D-Glucose | cytosol | 3.2.1.21 | lxy:O159_27230 or koc:AB185_18390 or edl:AAZ33_15250 or kox:KOX_25615 or mfol:DXT68_14260 or noa:BKM31_32915 or now:GBF35_11770 or koe:A225_2530 | -

Genes: kox:KOX_01005, koe:A225_4211, rrs:RoseRS_2965, lxy:O159_27230, koc:AB185_18390, edl:AAZ33_15250, kox:KOX_25615, mfol:DXT68_14260, noa:BKM31_32915, now:GBF35_11770, koe:A225_2530